A KEGG organism pathway
Organism: Helicobacter pylori UM066 (Prokaryotes > Bacteria > Campylobacterota > Helicobacter)
Projected from a reference pathway through KEGG orthologs, so not all of it need apply to this organism.

[Interactions and regulation (reference wiring, genes placed by orthology)]
  beta-Lactam antibiotics inhibits K751_03615 [mrcA], K751_07890 [mrdA], K751_07930 [ftsI] and K751_03660 [acrA].

[Genes]
  K751_03660: membrane protein [K03585]
  K751_03615: penicillin-binding protein [K05366; EC 2.4.99.28, 3.4.16.4]
  K751_07890: penicillin-binding protein [K05515; EC 3.4.16.4]
  K751_07930: cell division protein FstI [K03587; EC 3.4.16.4]

Name of this pathway: beta-Lactam resistance - Helicobacter pylori UM066
KEGG pathway hpyu01501
Class: Human Diseases > Drug resistance: antimicrobial

The beta-lactam antibiotics are the most widely used group of antibiotics, which exert their effect by interfering with the structural crosslinking of peptidoglycans in bacterial cell walls. Over the past decades, a rapid increase in the number of beta-lactam-resistant clinical isolates is observed. Bacterial resistance to beta-lactam antibiotics can be achieved by any of the following strategies: producing inactivating enzymes called beta-lactamases, altering the beta-lactam targets of penicillin-binding proteins (PBPs), reducing transport of beta-lactams into the periplasmic space via changes in porins, and using the mechanisms for exclusion of beta-lactams by way of efflux pumps. Resistance may result from intrinsic properties of organisms, through gene mutations, and through plasmid- and transposon-specified genes.
